# Xylene degradation - Bacillus cereus 03BB102
KEGG pathway bcx00622
Organism: Bacillus cereus 03BB102 (Prokaryotes > Bacteria > Bacilli > Bacillus)
Projected from a reference pathway through KEGG orthologs, so not all of it need apply to this organism.
Class: Metabolism > Xenobiotics biodegradation and metabolism

Reactions
- 2-Hydroxy-2,4-pentadienoate => 4-Hydroxy-2-oxopentanoate. 2-Hydroxy-2,4-pentadienoate + H2O <=> 4-Hydroxy-2-oxopentanoate (R02601, EC 4.2.1.80). Catalysed by 2-keto-4-pentenoate hydratase: BCA_2153.
- 4-Hydroxy-2-oxopentanoate => Pyruvate + Acetaldehyde. Acetaldehyde + Pyruvate <=> 4-Hydroxy-2-oxopentanoate (R00750, EC 4.1.3.39). Catalysed by 4-hydroxy 2-oxovalerate aldolase: dmpG (BCA_2155).
- Acetaldehyde <=> Acetyl-CoA. Acetaldehyde + CoA + NAD+ <=> Acetyl-CoA + NADH + H+ (R00228, EC 1.2.1.10). Catalysed by acetaldehyde dehydrogenase: BCA_2154.
- 4-Methylcatechol => 2-Hydroxy-5-methyl-cis,cis-muconic semialdehyde. 4-Methylcatechol + Oxygen <=> 2-Hydroxy-5-methyl-cis,cis-muconic semialdehyde (R05295, EC 1.13.11.2). Catalysed by catechol 2,3-dioxygenase: BCA_3606, BCA_4472.
- 2-Hydroxy-5-methyl-cis,cis-muconic semialdehyde => 2-Hydroxy-5-methyl-cis,cis-muconate. 2-Hydroxy-5-methyl-cis,cis-muconic semialdehyde + NAD+ + H2O <=> 2-Hydroxy-5-methyl-cis,cis-muconate + NADH + H+ (R05353, EC 1.2.1.85). Catalysed by aminomuconate-semialdehyde/2-hydroxymuconate-6-semialdehyde dehydrogenase: BCA_2152.
- 2-Hydroxy-5-methyl-cis,cis-muconate <=> 2-Oxo-5-methyl-cis-muconate (R05389, EC 5.3.2.6). Catalysed by 4-oxalocrotonate tautomerase: BCA_5528, BCA_2157.
- 2-Oxo-5-methyl-cis-muconate => 2-Hydroxy-cis-hex-2,4-dienoate. 2-Oxo-5-methyl-cis-muconate <=> 2-Hydroxy-cis-hex-2,4-dienoate + CO2 (R05374, EC 4.1.1.77). Catalysed by 2-oxo-3-hexenedioate decarboxylase: BCA_2156.
- 2,3-Dihydroxytoluene => 2-Hydroxy-6-keto-2,4-heptadienoate. 2,3-Dihydroxytoluene + Oxygen <=> 2-Hydroxy-6-keto-2,4-heptadienoate (R04089, EC 1.13.11.2). Catalysed by catechol 2,3-dioxygenase: BCA_3606, BCA_4472.

Modules complete in this genome
- Catechol meta-cleavage, catechol => acetyl-CoA / 4-methylcatechol => propanoyl-CoA (M00569)
